Pentose and glucuronate interconversions in Nitrobacter hamburgensis (strain X14 / DSM 10229)
Subsystem of Path2Models BMID000000141652, a genome-scale metabolic model of Nitrobacter hamburgensis (strain X14 / DSM 10229). It holds 4 reactions and 10 genes.
The model assigns no subsystems; reactions are grouped by the KEGG pathway of their KEGG reaction, so a group may be only a fragment of its pathway. Arrows are two-way because the pipeline did not curate directions.

1. D-Ribulose-5-phosphate 3-epimerase, EC 5.1.3.1
   D-xylulose 5-phosphate(2-) <=> D-ribulose 5-phosphate(2-)  (intracellular)
   Genes: Nham_2620 or MetaCyc_GHP7_2664_MONOMER
   KEGG R01529

2. UTP:alpha-D-glucose-1-phosphate uridylyltransferase, EC 2.7.7.9
   H(+) + diphosphate(3-) + UDP-D-glucose(2-) <=> H(+) + UTP (3-) + alpha-D-glucose 1-phosphate(2-)  (intracellular)
   Genes: Nham_1131 or MetaCyc_GHP7_1150_MONOMER
   KEGG R00289

3. UDP-glucose:NAD+ 6-oxidoreductase, EC 1.1.1.22
   H2O + UDP-D-glucose(2-) + 2 NAD(+) <=> 3 H(+) + 2 NADH(2-) + UDP-alpha-D-glucuronate(3-)  (intracellular)
   Genes: Nham_1057 or Nham_2755 or MetaCyc_GHP7_3093_MONOMER or MetaCyc_GHP7_1076_MONOMER or MetaCyc_GHP7_2802_MONOMER
   KEGG R00286

4. 2,5-dioxopentanoate:NADP+ 5-oxidoreductase, EC 1.2.1.-, 1.2.1.26, 1.2.1.3
   H2O + NADP(+) + 2,5-dioxopentanoate <=> 2 H(+) + 2-oxoglutarate + NADPH  (intracellular)
   Genes: Nham_3110
   KEGG R00264

Genes: Nham_2620, MetaCyc_GHP7_2664_MONOMER, Nham_1131, MetaCyc_GHP7_1150_MONOMER, Nham_1057, Nham_2755, MetaCyc_GHP7_3093_MONOMER, MetaCyc_GHP7_1076_MONOMER, MetaCyc_GHP7_2802_MONOMER, Nham_3110